AGORA2 Streptococcus pneumoniae SPN034183: CoA synthesis
Organism: Streptococcus pneumoniae SPN034183
9 reactions and 8 genes.

1. acyl-carrier protein synthase (ACPS1), EC 2.7.8.7
   apoprotein + CoA => acyl carrier protein + H+ + adenosine 3,5-bismonophosphate(4-)  (cytosol)
   Genes: SPN034183_RS08105

2. 2 dehydropantoate 2 reductase (DPRr), EC 1.1.1.169
   2-Dehydropantoate + H+ + NADPH <=> NADP+ + (R)-Pantoate  (cytosol)
   Genes: SPN034183_RS02340

3. Pantothenate Kinase (PNTK), EC 2.7.1.33
   ATP + (R)-Pantothenate => D-4-Phosphopantothenate + ADP + H+  (cytosol)
   Genes: 869304.3.875_7.peg

4. Phosphopantothenate-Cysteine Ligase (PPNCL3), EC 6.3.2.-, 6.3.2.5
   D-4-Phosphopantothenate + ATP + L-cysteine => N-((R)-4-Phosphopantothenoyl)-L-cysteine + AMP + H+ + Diphosphate  (cytosol)
   Genes: SPN034183_RS05950

5. Phosphopantothenoylcysteine Decarboxylase (PPCDC), EC 4.1.1.36
   N-((R)-4-Phosphopantothenoyl)-L-cysteine + H+ => CO2 + Pantetheine 4-phosphate  (cytosol)
   Genes: 869304.3.1290.peg

6. Phosphopantetheine Adenylyltransferase (Ec 2.7.7.3) (PTPAT)
   ATP + H+ + Pantetheine 4-phosphate => Dephospho-CoA + Diphosphate  (cytosol)
   Genes: 869304.3.2026_15.peg

7. Dephospho Coenzyme A Kinase (DPCOAK), EC 2.7.1.24
   ATP + Dephospho-CoA => ADP + CoA + H+  (cytosol)
   Genes: 869304.3.1024_12.peg

8. ATP:Pantothenate 4-Phosphotransferase (r0578), EC 2.7.1.33
   ATP + pantetheine <=> ADP + H+ + Pantetheine 4-phosphate  (cytosol)
   Genes: 869304.3.875_7.peg

9. (R)-4-Phosphopantothenate:L-Cysteine Ligase Ec:6.3.2.5 (r0671)
   D-4-Phosphopantothenate + CTP + L-cysteine => N-((R)-4-Phosphopantothenoyl)-L-cysteine + CMP + H+ + Diphosphate  (cytosol)
   Genes: 869304.3.1289.peg

Genes: SPN034183_RS08105, 869304.3.1024_12.peg, SPN034183_RS02340, 869304.3.875_7.peg, 869304.3.1290.peg, SPN034183_RS05950, 869304.3.2026_15.peg, 869304.3.1289.peg